Lysine degradation in Clostridium perfringens (metagenomic species pangenome msp_0792)
Subsystem of Gut microbiome atlas model msp_0792, a genome-scale metabolic model of Clostridium perfringens (metagenomic species pangenome msp_0792). It holds 4 reactions.
The model file names no subsystems; reactions are grouped by the subsystem or pathway that their identifiers have in BiGG, VMH, KEGG or MetaCyc, so a group may be only a fragment of its pathway.

1. L-Lysine carboxy-lyase, EC 4.1.1.18
   L-Lysine + H+ => CO2 + Cadaverine  (cytosol)

2. Butanoyl-CoA:(acceptor) 2,3-oxidoreductase, EC 1.3.1.44, 1.3.99.2
   NADH + H+ + Crotonyl-CoA => NAD + Butyryl-CoA  (cytosol)

3. 4-Trimethylammoniobutanal:NAD+ 1-oxidoreductase, EC 1.2.1.3, 1.2.1.47
   H2O + NAD + 4-Trimethylammoniobutanal => NADH + 2 H+ + gamma-butyrobetaine  (cytosol)

4. 5,10-Methylenetetrahydrofolate:glycine hydroxymethyltransferase, EC 2.1.2.1, 4.1.2.-
   Glycine + 4-Trimethylammoniobutanal <=> 3-Hydroxy-N6,N6,N6-trimethyl-L-lysine  (cytosol)